# Cardiolipin Biosynthesis CL(22:5(4Z,7Z,10Z,13Z,16Z)/18:0/16:0/20:5(5Z,8Z,11Z,14Z,17Z)) (SMP0695342)

Organism: Rattus norvegicus
Category: Metabolite Pathway / Metabolic
Propagated by homology from S

## Summary
Cardiolipin (CL) is an important component of the inner mitochondrial membrane where it constitutes about 20% of the total lipid composition. It is essential for the optimal function of numerous enzymes that are involved in mitochondrial energy metabolism (Wikipedia). Cardiolipin biosynthesis occurs mainly in the mitochondria, but there also exists an alternative synthesis route for CDP-diacylglycerol that takes place in the endoplasmic reticulum. This second route may supplement this pathway. All membrane-localized enzymes are coloured dark green in the image. First, dihydroxyacetone phosphate (or glycerone phosphate) from glycolysis is used by the cytosolic enzyme glycerol-3-phosphate dehydrogenase [NAD(+)] to synthesize sn-glycerol 3-phosphate. Second, the mitochondrial outer membrane enzyme glycerol-3-phosphate acyltransferase esterifies an acyl-group to the sn-1 position of sn-glycerol 3-phosphate to form 1-acyl-sn-glycerol 3-phosphate (lysophosphatidic acid or LPA). Third, the enzyme 1-acyl-sn-glycerol-3-phosphate acyltransferase converts LPA into phosphatidic acid (PA or 1,2-diacyl-sn-glycerol 3-phosphate) by esterifying an acyl-group to the sn-2 position of the glycerol backbone. PA is then transferred to the inner mitochondrial membrane to continue cardiolipin synthesis. Fourth, magnesium-dependent phosphatidate cytidylyltransferase catalyzes the conversion of PA into CDP-diacylglycerol. Fifth, CDP-diacylglycerol--glycerol-3-phosphate 3-phosphatidyltransferase synthesizes phosphatidylglycerophosphate (PGP). Sixth, phosphatidylglycerophosphatase and protein-tyrosine phosphatase dephosphorylates PGP to form phosphatidylglycerol (PG). Last, cardiolipin synthase catalyzes the synthesis of cardiolipin by transferring a phosphatidyl group from a second CDP-diacylglycerol to PG. It requires a divalent metal cation cofactor.

## References
PMID 15057822, PMID 22673903, PMID 15489334, PMID 15632090